# Cardiolipin Biosynthesis CL(10:0/17:0/a-17:0/19:0) (SMP0178489)

Organism: Homo sapiens
Category: Metabolite Pathway / Metabolic

## Description
Cardiolipin (CL) is an important component of the inner mitochondrial membrane where it constitutes about 20% of the total lipid composition. It is essential for the optimal function of numerous enzymes that are involved in mitochondrial energy metabolism (Wikipedia). Cardiolipin biosynthesis occurs mainly in the mitochondria, but there also exists an alternative synthesis route for CDP-diacylglycerol that takes place in the endoplasmic reticulum. This second route may supplement this pathway. All membrane-localized enzymes are coloured dark green in the image. First, dihydroxyacetone phosphate (or glycerone phosphate) from glycolysis is used by the cytosolic enzyme glycerol-3-phosphate dehydrogenase [NAD(+)] to synthesize sn-glycerol 3-phosphate. Second, the mitochondrial outer membrane enzyme glycerol-3-phosphate acyltransferase esterifies an acyl-group to the sn-1 position of sn-glycerol 3-phosphate to form 1-acyl-sn-glycerol 3-phosphate (lysophosphatidic acid or LPA). Third, the enzyme 1-acyl-sn-glycerol-3-phosphate acyltransferase converts LPA into phosphatidic acid (PA or 1,2-diacyl-sn-glycerol 3-phosphate) by esterifying an acyl-group to the sn-2 position of the glycerol backbone. PA is then transferred to the inner mitochondrial membrane to continue cardiolipin synthesis. Fourth, magnesium-dependent phosphatidate cytidylyltransferase catalyzes the conversion of PA into CDP-diacylglycerol. Fifth, CDP-diacylglycerol--glycerol-3-phosphate 3-phosphatidyltransferase synthesizes phosphatidylglycerophosphate (PGP). Sixth, phosphatidylglycerophosphatase and protein-tyrosine phosphatase dephosphorylates PGP to form phosphatidylglycerol (PG). Last, cardiolipin synthase catalyzes the synthesis of cardiolipin by transferring a phosphatidyl group from a second CDP-diacylglycerol to PG. It requires a divalent metal cation cofactor.

## References
PMID 16678169, PMID 21173190, PMID 22409430, PMID 16460752, PMID 24549054, PMID 7772607, PMID 14702039, PMID 17974005